Folate biosynthesis in Pseudomonas putida KT2440
Subsystem of Pseudomonas putida KT2440 (matthiaskoenig/cy3sbml), a genome-scale metabolic model of Pseudomonas putida KT2440. It holds 3 reactions.
The model file names no subsystems; reactions are grouped by the subsystem or pathway that their identifiers have in BiGG, VMH, KEGG or MetaCyc, so a group may be only a fragment of its pathway.

reaction | equation | compartment | EC | gene rule | PMID
Dihydroneopterin aldolase | Dihydroneopterin → Glycolaldehyde + H+ + M 2 Amino 4 hydroxy 6 hydroxymethyl 7 8 dihydropteridine - | cytosol | - | - | -
Dihydropteroate synthase | 4-Aminobenzoate + M 2 Amino 4 hydroxy 6 hydroxymethyl 7 8 dihydropteridine - → H2O + Dihydropteroate | cytosol | - | - | -
PABB | chorismate + Ammonium → H2O + 4-amino-4-deoxychorismate | cytosol | 2.6.1.85 | - | -